Path2Models BMID000000140309: Sulfur metabolism
Organism: Buchnera aphidicola subsp. Acyrthosiphon pisum (strain 5A)
11 reactions and 17 genes.
The model assigns no subsystems; reactions are grouped by the KEGG pathway of their KEGG reaction, so a group may be only a fragment of its pathway. Arrows are two-way because the pipeline did not curate directions.

- acetate + L-cysteine zwitterion <-> O-acetyl-L-serine zwitterion + hydrogen sulfide in the intracellular. O3-acetyl-L-serine:hydrogen-sulfide 2-amino-2-carboxyethyltransferase (EC 2.5.1.47, 2.5.1.49, 2.5.1.65, 4.2.99.8), encoded by BUAP5A_065 or MetaCyc_BU066_MONOMER. KEGG R00897.
- CoA + O-acetyl-L-serine zwitterion <-> acetyl-CoA(4-) + L-serine in the intracellular. acetyl-CoA:L-serine O-acetyltransferase (EC 2.3.1.30), encoded by BUAP5A_053 or MetaCyc_BU054_MONOMER. KEGG R00586.
- 3 H2O + 3 NADP(+) + hydrogen sulfide <-> 3 H(+) + 3 NADPH + HSO(3)(-) in the intracellular. hydrogen-sulfide:NADP+ oxidoreductase (EC 1.8.1.2, 1.8.2.2), encoded by BUAP5A_420 or BUAP5A_421 or MetaCyc_BU427_MONOMER or MetaCyc_BU428_MONOMER. KEGG R00858.
- H(+) + thioredoxin disulfide + adenosine 3',5'-bisphosphate + HSO(3)(-) <-> thioredoxin + 3'-phosphoadenosine-5'-phosphosulfate in the intracellular. adenosine 3',5'-bisphosphate,sulfite:oxidized-thioredoxin oxidoreductase (3'-phosphoadenosine-5'-phosphosulfate -forming) (EC 1.8.4.8), encoded by BUAP5A_419 or MetaCyc_BU426_MONOMER. KEGG R02021.
- H(+) + 3'-phosphoadenosine-5'-phosphosulfate + ADP <-> adenosine 5'-phosphosulfate + ATP in the intracellular. ATP:adenylylsulfate 3'-phosphotransferase (EC 2.7.1.25), encoded by BUAP5A_415 or BUAP5A_554 or MetaCyc_BU422_MONOMER. KEGG R00509.
- H(+) + ATP + sulfate <-> diphosphate(3-) + adenosine 5'-phosphosulfate in the intracellular. ATP:sulfate adenylyltransferase (EC 2.7.7.4), encoded by BUAP5A_416 or BUAP5A_417 or MetaCyc_BU423_MONOMER or MetaCyc_BU424_MONOMER. KEGG R00529.
- H2O + 3'-phosphoadenosine-5'-phosphosulfate <-> adenosine 5'-phosphosulfate + phosphate in the intracellular. 3'-Phospho-5'-adenylyl sulfate 3'-phosphohydrolase (EC 3.1.3.7), encoded by BUAP5A_554 or BUAP5A_415. KEGG R00508.
- H(+) + sulfate + ADP <-> adenosine 5'-phosphosulfate + phosphate in the intracellular. ADP:sulfate adenylyltransferase (EC 2.7.7.5), encoded by BUAP5A_416 or BUAP5A_417. KEGG R00530.
- H2O + adenosine 5'-phosphosulfate <-> 2 H(+) + AMP + sulfate in the intracellular. Adenylylsulfate sulfohydrolase (EC 3.6.2.1), encoded by BUAP5A_416 or BUAP5A_417. KEGG R00531.
- 8 H(+) + 3 reduced ferredoxin + HSO(3)(-) <-> 3 oxidized ferredoxin + 3 H2O + hydrogen sulfide in the intracellular. Hydrogen-sulfide:ferredoxin oxidoreductase (EC 1.8.7.1), encoded by BUAP5A_420 or BUAP5A_421. KEGG R00859.
- 3 H2O + hydrogen sulfide + an oxidized electron acceptor <-> 6 H(+) + AH2 + HSO(3)(-) in the intracellular. hydrogen-sulfide:acceptor oxidoreductase (EC 1.8.99.1), encoded by BUAP5A_420 or BUAP5A_421. KEGG R00861.

Genes: BUAP5A_416, BUAP5A_417, MetaCyc_BU423_MONOMER, MetaCyc_BU424_MONOMER, BUAP5A_415, BUAP5A_554, MetaCyc_BU422_MONOMER, BUAP5A_065, MetaCyc_BU066_MONOMER, BUAP5A_053, MetaCyc_BU054_MONOMER, BUAP5A_419, MetaCyc_BU426_MONOMER, BUAP5A_420, BUAP5A_421, MetaCyc_BU427_MONOMER, MetaCyc_BU428_MONOMER